Arnold2014_WT_Cntl_Loopless_tpt2 (HAHerrmann/FluxSamplingCol0Fum2): THF recycling
Organism: Arabidopsis thaliana
3 reactions and 4 genes.

1. For dehydrogenase, EC 1.2.1.2
   CO2, carbon dioxide + NADH ⇌ NAD+ + Formate  (chloroplast)
   Genes: FDH [AT5G14780]

2. For-THF ligase, EC 6.3.4.3
   H+, proton + Formate + 5,6,7,8-Tetrahydrofolate + ATP → ADP + 10-Formyltetrahydrofolate + Orthophosphate  (chloroplast)
   Genes: THFS [AT1G50480]

3. Dihydrofolate reductase, EC 1.5.1.3
   NADPH + Dihydrofolate → NADP+ + 5,6,7,8-Tetrahydrofolate  (cytosol)
   Genes: AT2G21550 or THY-1 [AT2G16370] Closed in the default model.